A KEGG organism pathway
Organism: Salvelinus fontinalis (brook trout) (Eukaryotes > Animals > Fishes > other Teleostei) (part 1 of 3)
The steps and any description are KEGG's general ones. This genome's genes are matched to them by orthology.

Reaction sequence 1
1. Glycine <=> 5-Aminolevulinate. Succinyl-CoA + Glycine <=> 5-Aminolevulinate + CoA + CO2 (R00830, EC 2.3.1.37). Catalysed by 5-aminolevulinate synthase: 129815800, alas2 (129830225), 129851340, 129861003.
2. 5-Aminolevulinate <=> Porphobilinogen. 2 5-Aminolevulinate <=> Porphobilinogen + 2 H2O (R00036, EC 4.2.1.24). Catalysed by porphobilinogen synthase: 129818427, 129863912.
3. Porphobilinogen <=> Hydroxymethylbilane. 4 Porphobilinogen + H2O <=> Hydroxymethylbilane + 4 Ammonia (R00084, EC 2.5.1.61). Catalysed by hydroxymethylbilane synthase: 129821812, 129832419, hmbsa (129868739).
4. Hydroxymethylbilane <=> Uroporphyrinogen III. Hydroxymethylbilane <=> Uroporphyrinogen III + H2O (R03165, EC 4.2.1.75). Catalysed by uroporphyrinogen-III synthase: 129842527, 129845948.
5. Uroporphyrinogen III <=> Coproporphyrinogen III. Uroporphyrinogen III <=> Coproporphyrinogen III + 4 CO2 (R03197, EC 4.1.1.37). Catalysed by uroporphyrinogen decarboxylase: 129814093, 129824044.
6. Coproporphyrinogen III <=> Protoporphyrinogen IX. Coproporphyrinogen III + Oxygen <=> Protoporphyrinogen IX + 2 CO2 + 2 H2O (R03220, EC 1.3.3.3). Catalysed by coproporphyrinogen III oxidase: 129811054, 129867420.
7. Protoporphyrinogen IX <=> Protoporphyrin. Protoporphyrinogen IX + 3 Oxygen <=> Protoporphyrin + 3 Hydrogen peroxide (R03222, EC 1.3.3.4). Catalysed by protoporphyrinogen/coproporphyrinogen III oxidase: 129837533, 129857309.
8. Protoporphyrin <=> Heme. Protoporphyrin + Fe2+ <=> Heme + 2 H+ (R00310, EC 4.98.1.1). Catalysed by protoporphyrin/coproporphyrin ferrochelatase: fech (129818042).

Reaction sequence 2
1. Acetyl-CoA <=> Acetoacetyl-CoA. 2 Acetyl-CoA <=> CoA + Acetoacetyl-CoA (R00238, EC 2.3.1.16, 2.3.1.9). Catalysed by acetyl-CoA C-acetyltransferase: acat2 (129825326), acat1 (129868263); acetyl-CoA acyltransferase 2: acaa2 (129826487), 129853715; acetyl-CoA acyltransferase: hadhb (129825609); acetyl-CoA acyltransferase 1: 129847381.
2. Acetoacetyl-CoA + Acetyl-CoA <=> (S)-3-Hydroxy-3-methylglutaryl-CoA. (S)-3-Hydroxy-3-methylglutaryl-CoA + CoA <=> Acetyl-CoA + H2O + Acetoacetyl-CoA (R01978, EC 2.3.3.10). Catalysed by hydroxymethylglutaryl-CoA synthase: hmgcs1 (129819011).
3. (S)-3-Hydroxy-3-methylglutaryl-CoA <=> (R)-Mevalonate. (R)-Mevalonate + CoA + 2 NADP+ <=> (S)-3-Hydroxy-3-methylglutaryl-CoA + 2 NADPH + 2 H+ (R02082, EC 1.1.1.34). Catalysed by hydroxymethylglutaryl-CoA reductase (NADPH): 129818308, hmgcra (129826647).
4. (R)-Mevalonate <=> (R)-5-Phosphomevalonate. ATP + (R)-Mevalonate <=> ADP + (R)-5-Phosphomevalonate (R02245, EC 2.7.1.36). Catalysed by mevalonate kinase: 129826013, 129853188.
5. (R)-5-Phosphomevalonate <=> (R)-5-Diphosphomevalonate. ATP + (R)-5-Phosphomevalonate <=> ADP + (R)-5-Diphosphomevalonate (R03245, EC 2.7.4.2). Catalysed by phosphomevalonate kinase: 129837496, 129857645.
6. (R)-5-Diphosphomevalonate <=> Isopentenyl diphosphate. ATP + (R)-5-Diphosphomevalonate <=> ADP + Orthophosphate + Isopentenyl diphosphate + CO2 (R01121, EC 4.1.1.33). Catalysed by diphosphomevalonate decarboxylase: mvda (129834741), 129854196.
7. Isopentenyl diphosphate <=> Dimethylallyl diphosphate (R01123, EC 5.3.3.2). Catalysed by isopentenyl-diphosphate Delta-isomerase: idi1 (129822863).

Reaction sequence 3
1. Dimethylallyl diphosphate + Isopentenyl diphosphate <=> Geranyl diphosphate. Dimethylallyl diphosphate + Isopentenyl diphosphate <=> Diphosphate + Geranyl diphosphate (R01658, EC 2.5.1.1). Catalysed by farnesyl diphosphate synthase: 129842339, 129857146; geranylgeranyl diphosphate synthase, type III: ggps1 (129863828).
2. Geranyl diphosphate + Isopentenyl diphosphate <=> trans,trans-Farnesyl diphosphate. Geranyl diphosphate + Isopentenyl diphosphate <=> Diphosphate + trans,trans-Farnesyl diphosphate (R02003, EC 2.5.1.10). Catalysed by farnesyl diphosphate synthase: 129842339, 129857146; geranylgeranyl diphosphate synthase, type III: ggps1.
3. trans,trans-Farnesyl diphosphate + Isopentenyl diphosphate <=> Geranylgeranyl diphosphate. trans,trans-Farnesyl diphosphate + Isopentenyl diphosphate <=> Diphosphate + Geranylgeranyl diphosphate (R02061, EC 2.5.1.29). Catalysed by geranylgeranyl diphosphate synthase, type III: ggps1.

Reaction sequence 4 (genes listed for only part of it)
1. trans,trans-Farnesyl diphosphate <=> Presqualene diphosphate. 2 trans,trans-Farnesyl diphosphate <=> Diphosphate + Presqualene diphosphate (R00702, EC 2.5.1.21). Catalysed by farnesyl-diphosphate farnesyltransferase: fdft1 (129825229).
2. Presqualene diphosphate <=> Squalene. Presqualene diphosphate + NADPH + H+ <=> Diphosphate + Squalene + NADP+ (R02872, EC 2.5.1.21). Catalysed by farnesyl-diphosphate farnesyltransferase: fdft1.
3. Squalene <=> (S)-2,3-Epoxysqualene. Squalene + Oxygen + [Reduced NADPH---hemoprotein reductase] <=> (S)-2,3-Epoxysqualene + [Oxidized NADPH---hemoprotein reductase] + H2O (R02874, EC 1.14.14.17). Catalysed by squalene monooxygenase: 129837594, 129857381.
4. (S)-2,3-Epoxysqualene <=> Lanosterol (R03199, EC 5.4.99.7). Catalysed by lanosterol synthase: lss (129816386).
5. Lanosterol <=> 4,4-Dimethyl-5alpha-cholesta-8,14,24-trien-3beta-ol. Lanosterol + 3 [Reduced NADPH---hemoprotein reductase] + 3 Oxygen <=> 4,4-Dimethyl-5alpha-cholesta-8,14,24-trien-3beta-ol + Formate + 3 [Oxidized NADPH---hemoprotein reductase] + 4 H2O (R05640, EC 1.14.14.154). Catalysed by sterol 14alpha-demethylase: 129819960, 129831126.
6. 4,4-Dimethyl-5alpha-cholesta-8,14,24-trien-3beta-ol <=> 14-Demethyllanosterol. 14-Demethyllanosterol + NADP+ <=> 4,4-Dimethyl-5alpha-cholesta-8,14,24-trien-3beta-ol + NADPH + H+ (R05639, EC 1.3.1.70). Catalysed by Delta14-sterol reductase: 129868921; Delta14-sterol reductase (lamin-B receptor): lbr (129817414), 129825170.
7. 14-Demethyllanosterol <=> 4alpha-Methylzymosterol-4-carboxylate. 14-Demethyllanosterol + 6 Ferrocytochrome b5 + 3 Oxygen + 6 H+ <=> 4alpha-Methylzymosterol-4-carboxylate + 6 Ferricytochrome b5 + 4 H2O (R07509, EC 1.14.18.9). Catalysed by methylsterol monooxygenase: msmo1 (129842029).
8. 4alpha-Methylzymosterol-4-carboxylate <=> 3-Keto-4-methylzymosterol. 4alpha-Methylzymosterol-4-carboxylate + NADP+ <=> 3-Keto-4-methylzymosterol + NADPH + H+ + CO2 (R07494, EC 1.1.1.170). Catalysed by sterol-4alpha-carboxylate 3-dehydrogenase (decarboxylating): 129827352, 129858429.
9. 3-Keto-4-methylzymosterol <=> 4alpha-Methylzymosterol. 3-Keto-4-methylzymosterol + NADPH + H+ <=> 4alpha-Methylzymosterol + NADP+ (R07495, EC 1.1.1.270). Catalysed by 17beta-estradiol 17-dehydrogenase / 3beta-hydroxysteroid 3-dehydrogenase: 129814403.
10. 4alpha-Methylzymosterol <=> 4alpha-Carboxy-5alpha-cholesta-8,24-dien-3beta-ol. 4alpha-Methylzymosterol + 6 Ferrocytochrome b5 + 3 Oxygen + 6 H+ <=> 4alpha-Carboxy-5alpha-cholesta-8,24-dien-3beta-ol + 6 Ferricytochrome b5 + 4 H2O (R12403, EC 1.14.18.9). Catalysed by methylsterol monooxygenase: msmo1.
11. 4alpha-Carboxy-5alpha-cholesta-8,24-dien-3beta-ol <=> Zymosterone. 4alpha-Carboxy-5alpha-cholesta-8,24-dien-3beta-ol + NADP+ <=> Zymosterone + NADPH + H+ + CO2 (R12404, EC 1.1.1.170). Catalysed by sterol-4alpha-carboxylate 3-dehydrogenase (decarboxylating): 129827352, 129858429.
12. Zymosterone <=> Zymosterol. Zymosterone + NADPH + H+ <=> Zymosterol + NADP+ (R12405, EC 1.1.1.270). Catalysed by 17beta-estradiol 17-dehydrogenase / 3beta-hydroxysteroid 3-dehydrogenase: 129814403.
13. Zymosterol <=> Fecosterol. Reaction R04427. No gene is listed for this step.
14. Fecosterol => Episterol. Reaction R07497. No gene is listed for this step.
15. Episterol <=> 5-Dehydroepisterol. Episterol + 2 Ferrocytochrome b5 + Oxygen + 2 H+ <=> 5-Dehydroepisterol + 2 Ferricytochrome b5 + 2 H2O (R07491, EC 1.14.19.20). Catalysed by Delta7-sterol 5-desaturase: sc5d (129819158), 129835897.
16. 5-Dehydroepisterol <=> Ergosta-5,7,22,24(28)-tetraen-3beta-ol. Reaction R07506. No gene is listed for this step.
17. Ergosta-5,7,22,24(28)-tetraen-3beta-ol <=> Ergosterol. Reaction R05641. No gene is listed for this step.
18. Ergosterol => Vitamin D2. Ergosterol + hn <=> Vitamin D2 (R03677). Non-enzymatic.

Reaction sequence 5 (genes listed for only part of it)
1. D-Ribulose 1,5-bisphosphate <=> 2-Phosphoglycolate + 3-Phospho-D-glycerate. Reaction R03140. No gene is listed for this step.
2. 2-Phosphoglycolate <=> Glycolate. 2-Phosphoglycolate + H2O <=> Glycolate + Orthophosphate (R01334, EC 3.1.3.18). Catalysed by phosphoglycolate phosphatase: pgp (129828940).
3. Glycolate + Oxygen <=> Glyoxylate + Hydrogen peroxide (R00475, EC 1.1.3.15). Catalysed by (S)-2-hydroxy-acid oxidase: hao1 (129812994), 129816871, 129821519.
4. Hydrogen peroxide <=> Oxygen. 2 Hydrogen peroxide <=> Oxygen + 2 H2O (R00009, EC 1.11.1.6). Catalysed by catalase: 129838928, cat (129862865).
5. From the product of step 3: Glyoxylate + L-Glutamate <=> 2-Oxoglutarate + Glycine. Glycine + 2-Oxoglutarate <=> Glyoxylate + L-Glutamate (R00372, EC 2.6.1.44). Catalysed by alanine-glyoxylate transaminase / (R)-3-amino-2-methylpropionate-pyruvate transaminase: agxt2 (129812391); alanine-glyoxylate transaminase / serine-glyoxylate transaminase / serine-pyruvate transaminase: agxtb (129814197), agxta (129867642).
  Alternative to step 5: Glyoxylate => Glycine. L-Alanine + Glyoxylate <=> Pyruvate + Glycine (R00369, EC 2.6.1.44). Catalysed by alanine-glyoxylate transaminase / (R)-3-amino-2-methylpropionate-pyruvate transaminase: agxt2; alanine-glyoxylate transaminase / serine-glyoxylate transaminase / serine-pyruvate transaminase: agxtb, agxta.
6. Glycine <=> L-Serine. 5,10-Methylenetetrahydrofolate + Glycine + H2O <=> Tetrahydrofolate + L-Serine (R00945, EC 2.1.2.1). Catalysed by glycine hydroxymethyltransferase: 129844835, shmt2 (129851496).
7. L-Serine + Glyoxylate <=> Hydroxypyruvate + Glycine (R00588, EC 2.6.1.45). Catalysed by alanine-glyoxylate transaminase / serine-glyoxylate transaminase / serine-pyruvate transaminase: agxtb, agxta.
8. Hydroxypyruvate <=> D-Glycerate. D-Glycerate + NAD+ <=> Hydroxypyruvate + NADH + H+ (R01388, EC 1.1.1.81). Catalysed by glyoxylate/hydroxypyruvate reductase: 129827665, grhprb (129856026), 129857989. Alternatively: D-Glycerate + NADP+ <=> Hydroxypyruvate + NADPH + H+ (R01392, EC 1.1.1.79, 1.1.1.81). Catalysed by glyoxylate/hydroxypyruvate reductase: 129827665, grhprb, 129857989.
9. D-Glycerate <=> 3-Phospho-D-glycerate. Reaction R01514. No gene is listed for this step.
10. From the product of step 7: Glycine <=> Ammonia. Glycine + Tetrahydrofolate + NAD+ <=> 5,10-Methylenetetrahydrofolate + Ammonia + CO2 + NADH + H+ (R01221, EC 1.4.1.27). Catalysed by glycine cleavage system P protein (glycine dehydrogenase): gldc (129826089), 129853281; dihydrolipoyl dehydrogenase: dldh (129855079), 129862714; glycine cleavage system T protein (aminomethyltransferase): 129860986.

Reaction sequence 6 (genes listed for only part of it)
1. Ammonia <=> L-Glutamine. ATP + L-Glutamate + Ammonia <=> ADP + Orthophosphate + L-Glutamine (R00253, EC 6.3.1.2). Catalysed by glutamine synthetase: 129814026, 129818498, 129824101, 129855455, glulb (129869571).
2. L-Glutamine <=> Carbamoyl phosphate. 2 ATP + L-Glutamine + HCO3- + H2O <=> 2 ADP + Orthophosphate + L-Glutamate + Carbamoyl phosphate (R00575, EC 6.3.5.5). Catalysed by carbamoyl-phosphate synthase / aspartate carbamoyltransferase / dihydroorotase: 129817429, 129825153.
3. Carbamoyl phosphate <=> L-Citrulline. Carbamoyl phosphate + L-Ornithine <=> Orthophosphate + L-Citrulline (R01398, EC 2.1.3.3). Catalysed by ornithine carbamoyltransferase: otc (129820791).
4. L-Citrulline <=> N-(L-Arginino)succinate. ATP + L-Citrulline + L-Aspartate <=> AMP + Diphosphate + N-(L-Arginino)succinate (R01954, EC 6.3.4.5). Catalysed by argininosuccinate synthase: 129863585.
5. N-(L-Arginino)succinate <=> L-Arginine. N-(L-Arginino)succinate <=> Fumarate + L-Arginine (R01086, EC 4.3.2.1). Catalysed by argininosuccinate lyase: asl (129868812).
6. L-Arginine <=> CO2 + Ammonia. Reaction R13308. No gene is listed for this step.

Reaction sequence 7 (genes listed for only part of it)
1. Acetyl-CoA + Oxaloacetate <=> Citrate. Citrate + CoA <=> Acetyl-CoA + H2O + Oxaloacetate (R00351, EC 2.3.3.1). Catalysed by citrate synthase: 129815366, 129829929, 129860704.
2. Citrate <=> cis-Aconitate. Citrate <=> cis-Aconitate + H2O (R01325, EC 4.2.1.3). Catalysed by aconitate hydratase: 129827304, 129828978, 129833197, 129861507, aco1 (129865749).
3. cis-Aconitate <=> Isocitrate. Isocitrate <=> cis-Aconitate + H2O (R01900, EC 4.2.1.3). Catalysed by aconitate hydratase: 129827304, 129828978, 129833197, 129861507, aco1.
4. Isocitrate <=> Glyoxylate. Reaction R00479. No gene is listed for this step.
5. Acetyl-CoA + Glyoxylate => (S)-Malate. Reaction R00472 or R00473 then R10612. No gene is listed for this step.
6. (S)-Malate <=> Oxaloacetate. (S)-Malate + NAD+ <=> Oxaloacetate + NADH + H+ (R00342, EC 1.1.1.37). Catalysed by malate dehydrogenase: 129838566, 129839455, 129864903; malate dehydrogenase: 129818495, 129868375.

Further reactions
  Obtusifoliol <=> 4alpha-Methyl-5alpha-ergosta-8,14,24(28)-trien-3beta-ol. Obtusifoliol + 3 [Reduced NADPH---hemoprotein reductase] + 3 Oxygen <=> 4alpha-Methyl-5alpha-ergosta-8,14,24(28)-trien-3beta-ol + Formate + 3 [Oxidized NADPH---hemoprotein reductase] + 4 H2O (R05731, EC 1.14.14.154). Catalysed by sterol 14alpha-demethylase: 129819960, 129831126.
  4alpha-Methyl-5alpha-ergosta-8,14,24(28)-trien-3beta-ol <=> 4alpha-Methylfecosterol. 4alpha-Methyl-5alpha-ergosta-8,14,24(28)-trien-3beta-ol + NADPH + H+ <=> 4alpha-Methylfecosterol + NADP+ (R07483, EC 1.3.1.70). Catalysed by Delta14-sterol reductase: 129868921.
  4alpha-Methylfecosterol <=> 24-Methylenelophenol (R07484, EC 5.3.3.5). Catalysed by cholestenol Delta-isomerase: ebp (129829413).
  Delta7-Avenasterol <=> 5-Dehydroavenasterol. Delta7-Avenasterol + 2 Ferrocytochrome b5 + Oxygen + 2 H+ <=> 5-Dehydroavenasterol + 2 Ferricytochrome b5 + 2 H2O (R07486, EC 1.14.19.20). Catalysed by Delta7-sterol 5-desaturase: sc5d, 129835897.
  5-Dehydroavenasterol <=> Isofucosterol (R07487, EC 1.3.1.21). Catalysed by 7-dehydrocholesterol reductase: 129854061.
  Isofucosterol <=> beta-Sitosterol. Isofucosterol + NADPH + H+ <=> beta-Sitosterol + NADP+ (R07488, EC 1.3.1.-). Catalysed by Delta24-sterol reductase: 129855359, 129869642.
  5-Dehydroepisterol <=> 24-Methylenecholesterol (R07492, EC 1.3.1.21). Catalysed by 7-dehydrocholesterol reductase: 129854061.
  24-Methylenecholesterol <=> Campesterol. 24-Methylenecholesterol + NADPH + H+ <=> Campesterol + NADP+ (R07493, EC 1.3.1.-). Catalysed by Delta24-sterol reductase: 129855359, 129869642.
  OPC8-CoA <=> trans-2-Enoyl-OPC8-CoA. OPC8-CoA + FAD <=> trans-2-Enoyl-OPC8-CoA + FADH2 (R07888, EC 1.3.3.6). Catalysed by acyl-CoA oxidase: 129837964, 129839251, acox3 (129865568).
  3-Oxo-OPC8-CoA <=> OPC6-CoA. OPC6-CoA + Acetyl-CoA <=> CoA + 3-Oxo-OPC8-CoA (R07891, EC 2.3.1.16). Catalysed by acetyl-CoA acyltransferase 1: 129847381.
  OPC6-CoA <=> trans-2-Enoyl-OPC6-CoA. OPC6-CoA + FAD <=> trans-2-Enoyl-OPC6-CoA + FADH2 (R07892, EC 1.3.3.6). Catalysed by acyl-CoA oxidase: 129837964, 129839251, acox3.
  3-Oxo-OPC6-CoA <=> OPC4-CoA. OPC4-CoA + Acetyl-CoA <=> CoA + 3-Oxo-OPC6-CoA (R07895, EC 2.3.1.16). Catalysed by acetyl-CoA acyltransferase 1: 129847381.
  OPC4-CoA <=> trans-2-Enoyl-OPC4-CoA. OPC4-CoA + FAD <=> trans-2-Enoyl-OPC4-CoA + FADH2 (R07896, EC 1.3.3.6). Catalysed by acyl-CoA oxidase: 129837964, 129839251, acox3.
  3-Oxo-OPC4-CoA <=> (+)-7-Isojasmonic acid CoA. (+)-7-Isojasmonic acid CoA + Acetyl-CoA <=> CoA + 3-Oxo-OPC4-CoA (R07899, EC 2.3.1.16). Catalysed by acetyl-CoA acyltransferase 1: 129847381.
  3-Methyl-2-oxobutanoic acid <=> L-Valine. L-Valine + 2-Oxoglutarate <=> 3-Methyl-2-oxobutanoic acid + L-Glutamate (R01214, EC 2.6.1.42). Catalysed by branched-chain amino acid aminotransferase: 129825142, 129833457, bcat1 (129838488).
  (S)-3-Methyl-2-oxopentanoic acid <=> L-Isoleucine. L-Isoleucine + 2-Oxoglutarate <=> (S)-3-Methyl-2-oxopentanoic acid + L-Glutamate (R02199, EC 2.6.1.42). Catalysed by branched-chain amino acid aminotransferase: 129825142, 129833457, bcat1.
  L-Glutamate <=> L-Glutamyl-tRNA(Glu). tRNA(Glu) + L-Glutamate + ATP <=> L-Glutamyl-tRNA(Glu) + Diphosphate + AMP (R05578, EC 6.1.1.17). Catalysed by glutamyl-tRNA synthetase: ears2 (129839316); bifunctional glutamyl/prolyl-tRNA synthetase: 129812555, 129834316.
  alpha-D-Sedoheptulopyranose 7-phosphate <=> 2-epi-5-epi-Valiolone. alpha-D-Sedoheptulopyranose 7-phosphate <=> 2-epi-5-epi-Valiolone + Orthophosphate (R10937, EC 4.2.3.152). Catalysed by 2-epi-5-epi-valiolone synthase: 129851125.
  Riboflavin <=> FMN. ATP + Riboflavin <=> ADP + FMN (R00549, EC 2.7.1.26). Catalysed by riboflavin kinase: 129826037, rfk (129853217).
  FMN <=> FAD. ATP + FMN <=> Diphosphate + FAD (R00161, EC 2.7.7.2). Catalysed by FAD synthetase: 129857094, 129857098.
  4-Hydroxybenzoate + all-trans-Polyprenyl diphosphate <=> 4-Hydroxy-3-polyprenylbenzoate. all-trans-Polyprenyl diphosphate + 4-Hydroxybenzoate <=> 4-Hydroxy-3-polyprenylbenzoate + Diphosphate (R05000, EC 2.5.1.39). Catalysed by 4-hydroxybenzoate polyprenyltransferase: coq2 (129826090).
  2-Methoxy-6-all-trans-polyprenyl-1,4-benzoquinol <=> 5-Methoxy-2-methyl-3-(all-trans-polyprenyl)benzene-1,4-diol. S-Adenosyl-L-methionine + 2-Methoxy-6-all-trans-polyprenyl-1,4-benzoquinol <=> S-Adenosyl-L-homocysteine + 5-Methoxy-2-methyl-3-(all-trans-polyprenyl)benzene-1,4-diol (R09737, EC 2.1.1.201). Catalysed by 2-methoxy-6-polyprenyl-1,4-benzoquinol methylase: coq5 (129853902).
  D-Fructose 6-phosphate <=> D-Mannose 6-phosphate. D-Mannose 6-phosphate <=> D-Fructose 6-phosphate (R00772, EC 5.3.1.8). Catalysed by mannose-6-phosphate isomerase: mpi (129862807).
  D-Mannose 6-phosphate <=> D-Mannose 1-phosphate (R01818, EC 5.4.2.8). Catalysed by phosphomannomutase: 129827318, pmm2 (129856051).
  D-Mannose 1-phosphate <=> GDP-mannose. GTP + D-Mannose 1-phosphate <=> Diphosphate + GDP-mannose (R00885, EC 2.7.7.13). Catalysed by mannose-1-phosphate guanylyltransferase: gmppb (129815779), 129816359, gmppaa (129821352).
  L-Galactose <=> L-Galactono-1,4-lactone. L-Galactose + NAD+ <=> L-Galactono-1,4-lactone + NADH + H+ (R07675, EC 1.1.1.122). Catalysed by D-threo-aldose 1-dehydrogenase: 129825011, 129833456.
  L-Methionine <=> S-Adenosyl-L-methionine. Orthophosphate + Diphosphate + S-Adenosyl-L-methionine <=> ATP + L-Methionine + H2O (R00177, EC 2.5.1.6). Catalysed by S-adenosylmethionine synthetase: mat2al (129811932), 129818566, 129826366, 129836523, 129853619, 129856968, 129859515, 129864028, mat2b (129867929).
  L-Tryptophan <=> Tryptamine. L-Tryptophan <=> Tryptamine + CO2 (R00685, EC 4.1.1.105, 4.1.1.28). Catalysed by aromatic-L-amino-acid/L-tryptophan decarboxylase: 129837783, 129857586.
  Amylose <=> Starch (R02110, EC 2.4.1.18). Catalysed by 1,4-alpha-glucan branching enzyme: 129822492, gbe1a (129864151).
  L-Aspartate <=> beta-Alanine. L-Aspartate <=> beta-Alanine + CO2 (R00489, EC 4.1.1.11, 4.1.1.15). Catalysed by glutamate decarboxylase: 129813926, 129814081, 129816286, gad1a (129821281), 129824317, gad2 (129859299); sulfinoalanine decarboxylase / aspartate 1-decarboxylase: 129836168, 129853073.
  dTDP-glucose <=> dTDP-4-oxo-6-deoxy-D-glucose. dTDP-glucose <=> dTDP-4-oxo-6-deoxy-D-glucose + H2O (R06513, EC 4.2.1.46). Catalysed by dTDP-glucose 4,6-dehydratase: 129840628, 129859842.
  Phenylpyruvate <=> L-Phenylalanine. L-Phenylalanine + 2-Oxoglutarate <=> Phenylpyruvate + L-Glutamate (R00694, EC 2.6.1.1, 2.6.1.5). Catalysed by tyrosine aminotransferase: 129862576, tat (129867153); aspartate aminotransferase, cytoplasmic: got1l1 (129826313), 129828735, 129844117, 129851332, 129859794; aspartate aminotransferase, mitochondrial: 129834498, 129854215, got2a (129862493), 129867080.
  24-Methylenecholesterol <=> 24-epi-Campesterol. 24-Methylenecholesterol + NADPH + H+ <=> 24-epi-Campesterol + NADP+ (R11096, EC 1.3.1.-). Catalysed by Delta24-sterol reductase: 129855359, 129869642.
  trans,trans-Farnesyl diphosphate <=> ditrans,polycis-Polyprenyl diphosphate. trans,trans-Farnesyl diphosphate + n Isopentenyl diphosphate <=> ditrans,polycis-Polyprenyl diphosphate + n Diphosphate (R05556, EC 2.5.1.87). Catalysed by ditrans,polycis-polyprenyl diphosphate synthase: 129837770, 129857392; dehydrodolichyl diphosphate syntase complex subunit NUS1: nus1 (129817494), 129825077.
  trans,trans-Farnesyl diphosphate <=> all-trans-Decaprenyl diphosphate. trans,trans-Farnesyl diphosphate + 7 Isopentenyl diphosphate <=> all-trans-Decaprenyl diphosphate + 7 Diphosphate (R09249, EC 2.5.1.91). Catalysed by decaprenyl-diphosphate synthase subunit 1: 129823245, 129859284; decaprenyl-diphosphate synthase subunit 2: 129811821.
  trans,trans-Farnesyl diphosphate <=> S-Farnesyl protein. trans,trans-Farnesyl diphosphate + Protein-cysteine <=> S-Farnesyl protein + Diphosphate (R09844, EC 2.5.1.58). Catalysed by protein farnesyltransferase subunit beta: 129817778, 129825680; protein farnesyltransferase/geranylgeranyltransferase type-1 subunit alpha: 129827995, 129858228.
  S-Farnesyl protein <=> Protein C-terminal S-farnesyl-L-cysteine. S-Farnesyl protein + H2O <=> Protein C-terminal S-farnesyl-L-cysteine + Peptide (R09845, EC 3.4.24.84). Catalysed by STE24 endopeptidase: zmpste24 (129811437), 129812630; intramembrane prenyl-peptidase: 129835080, rce1a (129865867).
  Protein C-terminal S-farnesyl-L-cysteine <=> Protein C-terminal S-farnesyl-L-cysteine methyl ester. S-Adenosyl-L-methionine + Protein C-terminal S-farnesyl-L-cysteine <=> S-Adenosyl-L-homocysteine + Protein C-terminal S-farnesyl-L-cysteine methyl ester (R04496, EC 2.1.1.100). Catalysed by protein-S-isoprenylcysteine O-methyltransferase: 129830282, 129860952.
  Farnesylcysteine <=> 2-trans,6-trans-Farnesal. Farnesylcysteine + Oxygen + H2O <=> 2-trans,6-trans-Farnesal + L-Cysteine + Hydrogen peroxide (R09562, EC 1.8.3.5, 1.8.3.6). Catalysed by prenylcysteine oxidase / farnesylcysteine lyase: 129818560.
  Lanosterol <=> 4,4-Dimethyl-5alpha-cholesta-8,14,24-trien-3beta-ol. Lanosterol + 6 Reduced ferredoxin + 6 H+ + 3 Oxygen <=> 4,4-Dimethyl-5alpha-cholesta-8,14,24-trien-3beta-ol + Formate + 6 Oxidized ferredoxin + 4 H2O (R12323, EC 1.14.15.36). Catalysed by sterol 14alpha-demethylase: 129819960, 129831126.
  Zymosterol <=> 5alpha-Cholest-8-en-3beta-ol. Zymosterol + NADPH + H+ <=> 5alpha-Cholest-8-en-3beta-ol + NADP+ (R07498, EC 1.3.1.72). Catalysed by Delta24-sterol reductase: 129855359, 129869642.
  Acyl-carrier protein + Malonyl-CoA <=> Malonyl-[acyl-carrier protein]. Malonyl-CoA + Acyl-carrier protein <=> CoA + Malonyl-[acyl-carrier protein] (R01626, EC 2.3.1.39). Catalysed by [acyl-carrier-protein] S-malonyltransferase: mcat (129865131).
  Acetyl-CoA + Oxaloacetate <=> Citrate. ATP + Citrate + CoA <=> ADP + Orthophosphate + Acetyl-CoA + Oxaloacetate (R00352, EC 2.3.3.8). Catalysed by ATP citrate (pro-S)-lyase: 129829262, 129829550, 129832984.
  Acetyl-CoA <=> Malonyl-CoA. ATP + Acetyl-CoA + HCO3- <=> ADP + Orthophosphate + Malonyl-CoA (R00742, EC 6.4.1.2). Catalysed by acetyl-CoA carboxylase / biotin carboxylase 2: acacb (129826006), 129853175; acetyl-CoA carboxylase / biotin carboxylase 1: acaca (129815326), 129868818.
  Acetaldehyde <=> Acetate. Acetaldehyde + NAD+ + H2O <=> Acetate + NADH + H+ (R00710, EC 1.2.1.3). Catalysed by aldehyde dehydrogenase (NAD+): 129822398, 129822399, aldh16a1 (129823531), 129827587, 129831638, 129837367, 129857315, aldh3a2b (129868800); aldehyde dehydrogenase family 9 member A1: aldh9a1a.1 (129810786), aldh9a1b (129813815); aldehyde dehydrogenase family 7 member A1: aldh7a1 (129818983).
  Acetate <=> Acetyl-CoA. ATP + Acetate + CoA <=> AMP + Diphosphate + Acetyl-CoA (R00235, EC 6.2.1.1). Catalysed by acetyl-CoA synthetase: 129813336, 129823557, 129825554, 129830294, acss1 (129836230), 129860965.
  Propanoyl-CoA + Acetyl-CoA <=> 2-Methylacetoacetyl-CoA. Propanoyl-CoA + Acetyl-CoA <=> CoA + 2-Methylacetoacetyl-CoA (R00927, EC 2.3.1.16). Catalysed by acetyl-CoA acyltransferase 2: acaa2, 129853715; acetyl-CoA acyltransferase: hadhb; acetyl-CoA acyltransferase 1: 129847381.
  cis-beta-D-Glucosyl-2-hydroxycinnamate <=> cis-2-Hydroxycinnamate. cis-beta-D-Glucosyl-2-hydroxycinnamate + H2O <=> cis-2-Hydroxycinnamate + D-Glucose (R04998, EC 3.2.1.21). Catalysed by beta-glucosidase: gba3 (129835208).
  Acetaldehyde <=> Acetate. Acetaldehyde + NADP+ + H2O <=> Acetate + NADPH + H+ (R00711, EC 1.2.1.5). Catalysed by aldehyde dehydrogenase (NAD(P)+): 129833596, 129833608, aldh3b4 (129853183).
  Very-long-chain acyl-CoA + Malonyl-CoA <=> Very-long-chain 3-oxoacyl-CoA. Very-long-chain acyl-CoA + Malonyl-CoA <=> Very-long-chain 3-oxoacyl-CoA + CO2 + CoA (R10825, EC 2.3.1.199). Catalysed by elongation of very long chain fatty acids protein 6: 129827962, 129829261, elovl6l (129852174), 129856991, elovl6 (129858270); elongation of very long chain fatty acids protein 2: elovl2 (129823044); elongation of very long chain fatty acids protein 5: elovl5 (129828700), 129860110; elongation of very long chain fatty acids protein 1: 129811025, 129814029, 129824099, 129867397; elongation of very long chain fatty acids protein 4: 129811040, 129814597, 129825217, 129846086, 129856938, 129867408; elongation of very long chain fatty acids protein 7: 129818991, 129826750, 129853795.
  Malonyl-CoA <=> Dodecanoyl-[acyl-carrier protein]. Malonyl-CoA + Acetyl-CoA <=> Dodecanoyl-[acyl-carrier protein] (R11671). Catalysed by [acyl-carrier-protein] S-malonyltransferase: mcat.
  4-Hydroxybenzoate + all-trans-Nonaprenyl diphosphate <=> 3-Nonaprenyl-4-hydroxybenzoate. all-trans-Nonaprenyl diphosphate + 4-Hydroxybenzoate <=> Diphosphate + 3-Nonaprenyl-4-hydroxybenzoate (R07273, EC 2.5.1.39). Catalysed by 4-hydroxybenzoate polyprenyltransferase: coq2.
  (9Z,12Z,15Z)-Octadecatrienoic acid <=> Stearidonic acid. (9Z,12Z,15Z)-Octadecatrienoic acid + Reduced acceptor + Oxygen <=> Stearidonic acid + Acceptor + 2 H2O (R07861, EC 1.14.19.-). Catalysed by acyl-CoA 6-desaturase (Delta-6 desaturase): 129854898, 129856194, 129856195, 129856196.
  L-Aspartate <=> Oxaloacetate. L-Aspartate + 2-Oxoglutarate <=> Oxaloacetate + L-Glutamate (R00355, EC 2.6.1.1). Catalysed by aspartate aminotransferase, cytoplasmic: got1l1, 129828735, 129844117, 129851332, 129859794; aspartate aminotransferase, mitochondrial: 129834498, 129854215, got2a, 129867080.
  Pyruvate <=> Phosphoenolpyruvate. ATP + Pyruvate <=> ADP + Phosphoenolpyruvate (R00200, EC 2.7.1.40). Catalysed by pyruvate kinase: 129834435, 129841913, 129852717, 129861906.
  Pyruvate <=> Acetyl-CoA. Pyruvate + CoA + NAD+ <=> Acetyl-CoA + CO2 + NADH + H+ (R00209, EC 1.2.1.104). Catalysed by pyruvate dehydrogenase E1 component subunit alpha: 129823191, 129859059, 129863397, 129869008; pyruvate dehydrogenase E1 component subunit beta: pdhb (129815815); dihydrolipoyl dehydrogenase: dldh, 129862714; pyruvate dehydrogenase E2 component (dihydrolipoyllysine-residue acetyltransferase): 129864248, dlat (129867921).
  Oxaloacetate <=> Phosphoenolpyruvate. GTP + Oxaloacetate <=> GDP + Phosphoenolpyruvate + CO2 (R00431, EC 4.1.1.32). Catalysed by phosphoenolpyruvate carboxykinase (GTP): 129823021, pck1 (129840541), 129859233.

This pathway is Biosynthesis of secondary metabolites - Salvelinus fontinalis (brook trout).
KEGG pathway sfon01110
Class: Pathway map
